Organism: Saccharomyces cerevisiae
Category: Metabolic

Summary:
The biosynthesis of cardiolipin (CL) begins in the endoplasmic reticulum. Glycerone phosphate interacts with an NADPH resulting in the release of NADP and glycerol 3-phosphate. Glycerol 3-phosphate reacts with glycerol-3-phosphate O-acyltransferase resulting in the release of 1-acyl-sn-glycerol 3-phosphate (lysophosphatidic acid or LysoPA). The resulting compound reacts with an acyl-CoA via lysophosphatidate acyltransferase, resulting in the release of a phosphatidic acid (PA or 1,2-diacyl-sn-glycerol 3-phosphate). Phosphatidic acid is transported to the mitochondrial outer membrane. Once in, it gets transported into the mitochondrial inner membrane. The phosphatidic acid reacts with cytidine triphosphate through a phosphatidate cytidyltransferase resulting in the release of a CDP-diacylglycerol (CDP-DG). The resulting compound reacts with a glycerol 3-phosphate through a CDP-diacylglycerol-glycerol-3-phosphate 3-phosphatidyltransferase resulting in the release of cytidine monophosphate and phosphatidylglycerophosphate (PGP). PGP reacts with phosphatidylglycerophosphatase GEP4 resulting in the release of phosphatidylglycerol (PG). PG reacts with a CDP-DG through a cardiolipin synthase resulting in the release of CL and cytidine monophosphate. Cardiolipin remodelling begins with the removal of an acyl chain to form 1-monolysocardiolipin (1-MLCL) via the lipase Cld1p. This is followed by the enzyme Taz1p transferring an acyl chain from a phospholipid (e.g. phosphatidylcholine) to reform cardiolipin.

Reactions and transport:
1. Hydrogen Ion + Glycerone phosphate + NADPH => NADP + Glycerol 3-phosphate
2. (2E)-Hexadecenoyl-CoA + Glycerol 3-phosphate => Coenzyme A + 1-palmitoylglycerol 3-phosphate; catalysed by Glycerol-3-phosphate O-acyltransferase (GPT2, SCT1)
3. Palmityl-CoA + 1-palmitoylglycerol 3-phosphate => Coenzyme A + PA(12:0/14:1(9Z)); catalysed by oleoyl-CoA: lysophosphatidate acyltransferase (LOA1, ALE1, TGL4, SLC1, TGL5)
4. Transport: PA(12:0/14:1(9Z)) [Mitochondrial Outer Membrane] => PA(12:0/14:1(9Z)) [Inner Membrane]; transporter: Ups1/Mdm35p heterodimer (UPS1, MDM35)
5. Transport: PA(12:0/14:1(9Z)) [Endoplasmic Reticulum] => PA(12:0/14:1(9Z)) [Mitochondrial Outer Membrane]; transporter: ERMES COMPLEX (MMM1, MDM12, MDM10, MDM34)
6. PA(12:0/14:1(9Z)) + Cytidine triphosphate + Hydrogen Ion => CDP-DG(12:0/14:1(9Z)) + Pyrophosphate; catalysed by Phosphatidate cytidylyltransferase (CDS1, TAM41); EC 2.7.7.41
7. CDP-DG(12:0/14:1(9Z)) + Glycerol 3-phosphate => Cytidine monophosphate + PGP(16:0/16:0) + Hydrogen Ion; catalysed by CDP-diacylglycerol--glycerol-3-phosphate 3-phosphatidyltransferase (PGS1); EC 2.7.8.5
8. Water + PGP(16:0/16:0) => PG(16:0/16:0) + Phosphate; catalysed by Phosphatidylglycerophosphatase GEP4, mitochondrial (GEP4); EC 3.1.3.27
9. PG(16:0/16:0) + CDP-DG(16:0/16:0) => Cytidine monophosphate + Hydrogen Ion + CL(12:0/14:1(9Z)/16:1(9Z)/22:1(11Z)); catalysed by Cardiolipin synthase (CMP-forming) (CRD1); EC 2.7.8.41
10. CL(12:0/14:1(9Z)/16:1(9Z)/22:1(11Z)) => CL(12:0/14:1(9Z)/16:1(9Z)/22:1(11Z)) (the change is not specified)
11. CL(12:0/14:1(9Z)/16:1(9Z)/22:1(11Z)) => 1-MLCL(0:0/12:0/14:1(9Z)/16:1(9Z)); catalysed by lipase Cldp1 (CENPK1137D_3078)
12. 1-MLCL(0:0/12:0/14:1(9Z)/16:1(9Z)) => 2-MLCL(12:0/14:1(9Z)/16:1(9Z)/0:0)
13. 2-MLCL(12:0/14:1(9Z)/16:1(9Z)/0:0) => 2-MLCL(12:0/14:1(9Z)/16:1(9Z)/0:0) (the change is not specified)
14. 2-MLCL(12:0/14:1(9Z)/16:1(9Z)/0:0) => CL(12:0/14:1(9Z)/16:1(9Z)/22:1(11Z)); catalysed by transacylase Taz1p (CENPK1137D_1833)

Proteins:
Glycerol-3-phosphate O-acyltransferase 2 (GPT2, P36148); Glycerol-3-phosphate O-acyltransferase 1 (SCT1, P32784); acyl-CoA:lyso-phospholipid acyltransferase (ALE1, Q08548); Probable 1-acyl-sn-glycerol-3-phosphate acyltransferase (SLC1, P33333); Lipase 4 (TGL4, P36165); Lysophosphatidic acid:oleoyl-CoA acyltransferase 1 (LOA1, Q06508); Lipase 5 (TGL5, Q12043); CDP-diacylglycerol--glycerol-3-phosphate 3-phosphatidyltransferase (PGS1, P25578); Phosphatidate cytidylyltransferase, mitochondrial (TAM41, P53230); Phosphatidylglycerophosphatase GEP4, mitochondrial (GEP4, P38812); Protein UPS1, mitochondrial (UPS1, Q05776); Mitochondrial distribution and morphology protein 34 (MDM34, P53083); Phosphatidate cytidylyltransferase (CDS1, P38221); Mitochondrial distribution and morphology protein 35 (MDM35, O60200); Maintenance of mitochondrial morphology protein 1 (MMM1, P41800); Mitochondrial distribution and morphology protein 10 (MDM10, P18409); Mitochondrial distribution and morphology protein 12 (MDM12, Q92328); Cardiolipin synthase (CMP-forming) (CRD1, Q07560); lipase Cldp1 (CENPK1137D_3078, N1P9W4); transacylase Taz1p (CENPK1137D_1833, N1NWI7)

Metabolites:
(2E)-Hexadecenoyl-CoA; 1-MLCL(0:0/12:0/14:1(9Z)/16:1(9Z)); 1-palmitoylglycerol 3-phosphate; 2-MLCL(12:0/14:1(9Z)/16:1(9Z)/0:0); CDP-DG(12:0/14:1(9Z)); CDP-DG(16:0/16:0); CL(12:0/14:1(9Z)/16:1(9Z)/22:1(11Z)); Coenzyme A; Cytidine monophosphate; Cytidine triphosphate; Glycerol 3-phosphate; Glycerone phosphate; Hydrogen Ion; NADP; NADPH; PA(12:0/14:1(9Z)); PG(16:0/16:0); PGP(16:0/16:0); Palmityl-CoA; Phosphate; Pyrophosphate; Water

Pathway: Cardiolipin Biosynthesis CL(12:0/14:1(9Z)/16:1(9Z)/22:1(11Z)) (SMP0005886, PW006684)